One subsystem of AGORA2 Streptococcus agalactiae STIR CD 24, a genome-scale metabolic model of Streptococcus agalactiae STIR CD 24, version 2.01: 22 reactions and 20 genes.

1. Carbamoyl-Phosphate Synthase (Glutamine-Hydrolysing), EC 6.3.5.5
   2 ATP + L-glutamine + H2O + Bicarbonate -> 2 ADP + Carbamoyl phosphate + L-glutamate + 2 H+ + phosphate  (cytosol)
   Genes: 1154852.3.1421_1.peg or 1154852.3.1422_4.peg or 1154852.3.1980_1.peg or 1154852.3.1981_4.peg

2. aspartate carbamoyltransferase, EC 2.1.3.2
   L-aspartate + Carbamoyl phosphate -> N-Carbamoyl-L-aspartate + H+ + phosphate  (cytosol)
   Genes: 1154852.3.1982_5.peg

3. Dihydroorotase, EC 3.5.2.3
   (S)-dihydroorotate + H2O <-> N-Carbamoyl-L-aspartate + H+  (cytosol)
   Genes: 1154852.3.1983_6.peg or 1154852.3.513_6.peg

4. CTP Synthase (Glutamine), EC 6.3.4.2
   ATP + L-glutamine + H2O + UTP -> ADP + CTP + L-glutamate + 2 H+ + phosphate  (cytosol)
   Genes: 1154852.3.233_19.peg

5. Fumarate dependent DHORD, EC 1.3.98.1
   (S)-dihydroorotate + Fumarate -> Orotate + Succinate  (cytosol)
   Genes: 1154852.3.1241_9.peg

6. Orotidine-5-phosphate pyrophosphate phosphoribosyltransferase, EC 2.4.2.10
   Orotate + 5-Phospho-alpha-D-ribose 1-diphosphate -> Orotidine 5-phosphate + Diphosphate  (cytosol)
   Genes: 1154852.3.1984_13.peg

7. Orotidine-5-Phosphate Decarboxylase, EC 4.1.1.23
   H+ + Orotidine 5-phosphate -> CO2 + UMP  (cytosol)
   Genes: 1154852.3.1985_14.peg

8. Uridine Kinase (ATP:Uridine), EC 2.7.1.213, 2.7.1.48
   ATP + Uridine -> ADP + H+ + UMP  (cytosol)
   Genes: SAG0128_RS118240 or udk [WP_001227823.1]

9. cytidine kinase (dCTP:Cytidine), EC 2.7.1.48
   Cytidine + dCTP -> CMP + dCDP + H+  (cytosol)
   Genes: SAG0128_RS118240

10. cytidine kinase (dUTP:Cytidine), EC 2.7.1.48
   Cytidine + dUTP -> CMP + dUDP + H+  (cytosol)
   Genes: SAG0128_RS118240

11. cytidine kinase (dATP:Cytidine), EC 2.7.1.48
   Cytidine + dATP -> CMP + dADP + H+  (cytosol)
   Genes: SAG0128_RS118240

12. cytidine kinase (dGTP:Cytidine), EC 2.7.1.48
   Cytidine + dGTP -> CMP + dGDP + H+  (cytosol)
   Genes: SAG0128_RS118240

13. cytidine kinase (dTTP:Cytidine), EC 2.7.1.48
   Cytidine + dTTP -> CMP + dTDP + H+  (cytosol)
   Genes: SAG0128_RS118240

14. uridine kinase (GTP:Uridine), EC 2.7.1.48
   GTP + Uridine -> GDP + H+ + UMP  (cytosol)
   Genes: SAG0128_RS118240 or udk [WP_001227823.1]

15. uridine kinase (ITP:Uridine), EC 2.7.1.48
   ITP(3-) + Uridine -> H+ + IDP(3-) + UMP  (cytosol)
   Genes: SAG0128_RS118240 or udk [WP_001227823.1]

16. uridine kinase (UTP:Uridine), EC 2.7.1.48
   Uridine + UTP -> H+ + UDP + UMP  (cytosol)
   Genes: SAG0128_RS118240

17. uridine kinase (dCTP:Uridine), EC 2.7.1.48
   dCTP + Uridine -> dCDP + H+ + UMP  (cytosol)
   Genes: SAG0128_RS118240

18. uridine kinase (dUTP:Uridine), EC 2.7.1.48
   dUTP + Uridine -> dUDP + H+ + UMP  (cytosol)
   Genes: SAG0128_RS118240

19. uridine kinase (dATP:Uridine), EC 2.7.1.48
   dATP + Uridine -> dADP + H+ + UMP  (cytosol)
   Genes: SAG0128_RS118240

20. uridine kinase (dGTP:Uridine), EC 2.7.1.48
   dGTP + Uridine -> dGDP + H+ + UMP  (cytosol)
   Genes: SAG0128_RS118240

21. uridine kinase (dTTP:Uridine), EC 2.7.1.48
   dTTP + Uridine -> dTDP + H+ + UMP  (cytosol)
   Genes: SAG0128_RS118240

22. yUMP synthetase, EC 4.2.1.70
   alpha-D-Ribose 5-phosphate + uracil <-> H2O + Pseudouridine 5-phosphate  (cytosol)
   Genes: (SAG0128_RS119140 and SAG0128_RS110850) or ((SAG0128_RS118355 or SAG0128_RS114635) and (SAG0128_RS111330 or WP_001222207.1) and unknown genes and SAG0128_RS113485)

Subsystem: Pyrimidine synthesis